Tryptophan metabolism in Helicobacter pylori NQ4191
Subsystem of AGORA2 Helicobacter pylori NQ4191, a genome-scale metabolic model of Helicobacter pylori NQ4191, version 2.01. It holds 12 reactions and 23 genes.
Reactions are grouped by the subsystem they have in other AGORA2 strains.

1. Acetyl Coenzyme A C-Acetyltransferase, EC 2.3.1.9
   2 Acetyl-CoA ⇌ Acetoacetyl-CoA + CoA  (cytoplasm)
   Genes: HPNQ4191_RS01230 or WP_001006936.1 or HPNQ4191_RS01230
   Rhea 21039; KEGG R00238; MetaNetX MNXR95194

2. anthranilate synthase, EC 4.1.3.27
   chorismate + L-glutamine → anthranilate + L-glutamate + H+ + Pyruvate  (cytoplasm)
   Genes: 981221.3.720_1.peg or 981221.3.884_2.peg or 981221.3.885_1.peg
   MetaNetX MNXR32743

3. anthranilate phosphoribosyltransferase, EC 2.4.2.18
   anthranilate + 5-Phospho-alpha-D-ribose 1-diphosphate → Diphosphate + N-(5-Phospho-D-ribosyl)anthranilate  (cytoplasm)
   Genes: 981221.3.883_5.peg
   MetaNetX MNXR68365

4. phosphoribosylanthranilate isomerase, EC 5.3.1.24
   N-(5-Phospho-D-ribosyl)anthranilate ⇌ 1-(2-Carboxyphenylamino)-1-deoxy-D-ribulose 5-phosphate  (cytoplasm)
   Genes: 981221.3.881_9_6.peg or 981221.3.882_9_6.peg
   MetaNetX MNXR4422

5. indole-3-glycerol-phosphate synthase, EC 4.1.1.48
   1-(2-Carboxyphenylamino)-1-deoxy-D-ribulose 5-phosphate + H+ → C-(3-Indolyl)-glycerol 3-phosphate + CO2 + H2O  (cytoplasm)
   Genes: 981221.3.1534_9.peg or 981221.3.881_9_6.peg or 981221.3.882_9_6.peg
   MetaNetX MNXR3091

6. tryptophan synthase (indoleglycerol phosphate), EC 4.2.1.20
   C-(3-Indolyl)-glycerol 3-phosphate + L-serine → Glyceraldehyde 3-phosphate + H2O + L-tryptophan  (cytoplasm)
   Genes: 981221.3.879_10.peg or 981221.3.880_11.peg
   MetaNetX MNXR7565

7. (1S,2R)-1-C-(indol-3-yl)glycerol 3-phosphate, EC 4.2.1.20
   C-(3-Indolyl)-glycerol 3-phosphate ⇌ Glyceraldehyde 3-phosphate + Indole  (cytoplasm)
   Genes: (HPNQ4191_RS04585 and HPNQ4191_RS04580) or HPNQ4191_RS05275
   MetaNetX MNXR9546

8. tryptophan synthase (indole), EC 4.2.1.122, 4.2.1.20
   Indole + L-serine → H2O + L-tryptophan  (cytoplasm)
   Genes: (HPNQ4191_RS04585 and HPNQ4191_RS04580) or HPNQ4191_RS05275

9. anthranilate synthase 2, EC 4.1.3.27
   chorismate + Ammonium → anthranilate + H2O + H+ + Pyruvate  (cytoplasm)
   Genes: HPNQ4191_RS04600 and (HPNQ4191_RS03750 or HPNQ4191_RS04605)
   MetaNetX MNXR81688

10. 5-(2-Formylethyl)-4,6-dihydroxypicolinate: NADP+ Oxidoreductase
   5-(beta-Formylethyl)-4,6-dihydroxypicolinate + H2O + NADP+ ⇌ 5-(beta-Carboxyethyl)-4,6-dihydroxypicolinate + 2 H+ + NADPH  (cytoplasm)
   Genes: WP_000860949.1 or HPNQ4191_RS01445

11. 5-(2-Formylethyl)-4,6-dihydroxypicolinate: NAD+ Oxidoreductase
   5-(beta-Formylethyl)-4,6-dihydroxypicolinate + H2O + NAD+ ⇌ 5-(beta-Carboxyethyl)-4,6-dihydroxypicolinate + 2 H+ + NADH  (cytoplasm)
   Genes: WP_000860949.1 or HPNQ4191_RS01445

12. Catalase, EC 1.11.1.6
   2 3-hydroxyanthranilate + 4 O2 → Cinnavalininate + 2 Hydrogen peroxide + 4 H+ + 2 superoxide  (cytoplasm)
   Genes: WP_000247343.1 or WP_000719551.1 or HPNQ4191_RS00225 or HPNQ4191_RS06995
   KEGG R02670

Genes: HPNQ4191_RS01230, WP_001006936.1, 981221.3.883_5.peg, 981221.3.720_1.peg, 981221.3.884_2.peg, 981221.3.885_1.peg, HPNQ4191_RS04600, HPNQ4191_RS03750, HPNQ4191_RS04605, WP_000860949.1, HPNQ4191_RS01445, WP_000247343.1, WP_000719551.1, HPNQ4191_RS00225, HPNQ4191_RS06995, 981221.3.1534_9.peg, 981221.3.881_9_6.peg, 981221.3.882_9_6.peg, 981221.3.879_10.peg, 981221.3.880_11.peg, HPNQ4191_RS04585, HPNQ4191_RS04580, HPNQ4191_RS05275